Path2Models BMID000000141817: Zeatin biosynthesis
Organism: Orientia tsutsugamushi (strain Ikeda)
1 reaction and 1 gene.
The model assigns no subsystems; reactions are grouped by the KEGG pathway of their KEGG reaction, so a group may be only a fragment of its pathway. Arrows are two-way because the pipeline did not curate directions.

- Dimethylallyl diphosphate + polynucleotide ⇌ diphosphate(3-) + tRNA containing 6-isopentenyladenosine in the intracellular. delta2-isopentenyl-diphosphate:tRNA isopentenyltransferase (EC 2.5.1.75, 2.5.1.8), encoded by OTT_1625.